blankName (saracardoso/Metabolic_Models): Tricarboxylic acid cycle and glyoxylate/dicarboxylate metabolism
Organism: Homo sapiens
47 reactions and 53 genes.

1. MAR04111, EC 1.1.1.42
   H+ + oxalosuccinate → AKG + CO2  (cytosol)
   Genes: IDH1 or IDH2
   Evidence: PMID 16489927, 9866202

2. MAR04112, EC 1.1.1.42
   H+ + oxalosuccinate → AKG + CO2  (mitochondria)
   Genes: IDH1 or IDH2
   Evidence: PMID 16489927, 9866202

3. MAR04209, EC 1.2.4.2
   AKG + H+ + thiamin-PP → 3-carboxy-1-hydroxypropyl-ThPP + CO2  (mitochondria)
   Genes: OGDH or DHTKD1 or OGDHL
   Evidence: PMID 10676873, 3207422

4. MAR06413, EC 1.2.4.2
   3-carboxy-1-hydroxypropyl-ThPP + lipoamide → S-succinyldihydrolipoamide + thiamin-PP  (mitochondria)
   Genes: OGDH or DHTKD1 or OGDHL
   Evidence: PMID 10676873

5. MAR06414, EC 2.3.1.61
   CoA + S-succinyldihydrolipoamide ⇌ dihydrolipoamide + succinyl-CoA  (mitochondria)
   Genes: DLST
   Evidence: PMID 8076640, 9620315

6. MAR03787, EC 2.8.3.5
   acetoacetate + succinyl-CoA → acetoacetyl-CoA + succinate  (mitochondria)
   Genes: OXCT1 or OXCT2
   Evidence: PMID 8751852 Closed in the default model.

7. MAR04147, EC 6.2.1.4
   CoA + GTP + succinate ⇌ GDP + Pi + succinyl-CoA  (mitochondria)
   Genes: (SUCLG1 and SUCLG2) or (SUCLA2 and SUCLG1)
   Evidence: PMID 2943604, 3422742, 3956747, 9765291

8. MAR04152, EC 6.2.1.5
   ADP + Pi + succinyl-CoA ⇌ ATP + CoA + succinate  (mitochondria)
   Genes: (SUCLG1 and SUCLG2) or (SUCLA2 and SUCLG1)
   Evidence: PMID 2943604, 3956747, 9765291

9. MAR04652, EC 1.3.5.1
   fumarate + ubiquinol ⇌ succinate + ubiquinone  (mitochondria)
   Genes: SDHA and SDHB and SDHC and SDHD
   Evidence: PMID 2843227

10. MAR08743, EC 1.3.5.1
   FADH2 + fumarate ⇌ FAD + succinate  (mitochondria)
   Genes: SDHA and SDHB and SDHC and SDHD

11. MAR05297, EC 1.2.4.2
   AKG + CoA + NAD+ → CO2 + NADH + succinyl-CoA  (mitochondria)
   Genes: DLD and OGDH and DLST
   Evidence: PMID 18004749, 18206986, 3207422 Closed in the default model.

12. MAR06411, EC 1.2.4.2
   AKG + H+ + lipoamide → CO2 + S-succinyldihydrolipoamide  (mitochondria)
   Genes: OGDH or DHTKD1 or OGDHL
   Evidence: PMID 10676873

13. MAR04113, EC 1.1.1.42
   H+ + oxalosuccinate → AKG + CO2  (peroxisome)
   Genes: IDH1 or IDH2
   Evidence: PMID 16489927, 9866202

14. MAR04149, EC 2.3.3.8
   ATP + citrate + CoA → acetyl-CoA + ADP + OAA + Pi  (cytosol)
   Genes: ACLY
   Evidence: PMID 1371749, 7417478 Closed in the default model.

15. MAR04139, EC 1.1.1.37
   H+ + NADH + OAA ⇌ malate + NAD+  (cytosol)
   Genes: MDH1 or MDH1B
   Evidence: PMID 6625603, 7305925

16. MAR04408, EC 4.2.1.2
   fumarate + H2O → malate  (cytosol)
   Genes: FH
   Evidence: PMID 7287666 Closed in the default model.

17. MAR04410, EC 4.2.1.2
   fumarate + H2O → malate  (mitochondria)
   Genes: FH
   Evidence: PMID 7287666 Closed in the default model.

18. MAR04141, EC 1.1.1.37
   H+ + NADH + OAA ⇌ malate + NAD+  (mitochondria)
   Genes: MDH2
   Evidence: PMID 6625603, 7305925

19. MAR04454, EC 4.2.1.3
   citrate ⇌ isocitrate  (cytosol)
   Genes: ACO1 or IREB2
   Evidence: PMID 15263083, 16511074

20. MAR00710, EC 1.1.1.42
   isocitrate + NADP+ → AKG + CO2 + NADPH  (cytosol)
   Genes: IDH1 or IDH2
   Evidence: PMID 10521434, 15173171

21. MAR04585, EC 1.1.1.42
   H+ + NADPH + oxalosuccinate ⇌ isocitrate + NADP+  (cytosol)
   Genes: IDH1 or IDH2
   Evidence: PMID 10521434, 16489927, 9866202

22. MAR04458, EC 4.2.1.3
   cis-aconitate + H2O ⇌ citrate  (mitochondria)
   Genes: ACO2 or ACO1
   Evidence: PMID 15263083, 16511074

23. MAR04145, EC 2.3.3.1, 2.3.3.3
   citrate + CoA + H+ ⇌ acetyl-CoA + H2O + OAA  (mitochondria)
   Genes: CS
   Evidence: PMID 12549038

24. MAR04456, EC 4.2.1.3
   citrate ⇌ isocitrate  (mitochondria)
   Genes: ACO2 or ACO1
   Evidence: PMID 15263083, 16511074

25. MAR03957, EC 1.1.1.41
   isocitrate + NAD+ → AKG + CO2 + NADH  (mitochondria)
   Genes: IDH3G or IDH3B or IDH3A

26. MAR03958, EC 1.1.1.42
   isocitrate + NADP+ → AKG + CO2 + NADPH  (mitochondria)
   Genes: IDH1 or IDH2

27. MAR04586, EC 1.1.1.42
   H+ + NADPH + oxalosuccinate ⇌ isocitrate + NADP+  (mitochondria)
   Genes: IDH1 or IDH2
   Evidence: PMID 10521434, 16489927, 9866202

28. MAR04588, EC 1.1.1.42
   H+ + NADH + oxalosuccinate ⇌ isocitrate + NAD+  (mitochondria)
   Genes: IDH1 or IDH2
   Evidence: PMID 10521434, 16489927, 18484410, 9866202

29. MAR04589, EC 4.2.1.3
   cis-aconitate + H2O ⇌ isocitrate  (mitochondria)
   Genes: ACO2 or ACO1
   Evidence: PMID 15263083, 16511074

30. MAR05294, EC 4.1.-.-
   citrate → acetate + OAA  (mitochondria)
   Genes: CLYBL
   Evidence: PMID 11741334

31. MAR04465, EC 1.1.1.79, 1.1.1.81
   H+ + hydroxypyruvate + NADPH → glycerate + NADP+  (cytosol)
   Genes: GRHPR
   Evidence: PMID 2689175, 4835376, 8120891, 9463747

32. MAR08781
   ATP + glycerate → 2-phospho-D-glycerate + ADP + H+  (cytosol) Closed in the default model.

33. MAR04587, EC 1.1.1.42
   H+ + NADPH + oxalosuccinate ⇌ isocitrate + NADP+  (peroxisome)
   Genes: IDH1 or IDH2
   Evidence: PMID 10521434, 16489927, 9866202

34. MAR07706, EC 1.1.3.15
   glycolate + O2 → glyoxalate + H2O2  (peroxisome)
   Genes: HAO1 or HAO2 Closed in the default model.

35. MAR07704, EC 1.1.3.15
   glyoxalate + H2O + O2 → H+ + H2O2 + oxalate  (peroxisome)
   Genes: HAO1 or HAO2 Closed in the default model.

36. MAR08772, EC 2.7.1.3
   ATP + D-xylulose → ADP + D-xylulose-1-phosphate + H+  (cytosol)
   Genes: KHK Closed in the default model.

37. MAR08773, EC 4.1.2.13
   D-xylulose-1-phosphate → DHAP + glycolaldehyde  (cytosol)
   Genes: ALDOC or ALDOB or ALDOA or LOC112694756 Closed in the default model.

38. MAR08775, EC 1.2.1.4, 1.2.1.5
   glycolaldehyde + H2O + NAD+ → glycolate + 2 H+ + NADH  (cytosol)
   Genes: ALDH3B1 or ALDH3A2 or ALDH3A1 or ALDH3B2 or ALDH9A1 or ALDH7A1 or ALDH1A3 Closed in the default model.

39. MAR08774
   H+ + hydroxypyruvate → CO2 + glycolaldehyde  (cytosol) Closed in the default model.

40. MAR08777
   H+ + hydroxypyruvate → CO2 + glycolaldehyde  (mitochondria) Closed in the default model.

41. MAR08778, EC 1.2.1.3
   glycolaldehyde + H2O + NAD+ → glycolate + 2 H+ + NADH  (mitochondria)
   Genes: ALDH3A2 or ALDH2 or ALDH1B1 or ALDH9A1 or ALDH7A1 Closed in the default model.

42. MAR08779
   glyoxalate + H+ + NADPH → glycolate + NADP+  (mitochondria)
   Genes: GRHPR

43. MAR08780, EC 1.1.1.27
   glyoxalate + H2O + NAD+ → 2 H+ + NADH + oxalate  (cytosol)
   Genes: LDHB or UEVLD or LDHC or LDHAL6A or LDHD or LDHAL6B

44. MAR08782, EC 1.1.1.79, 1.1.1.81
   H+ + hydroxypyruvate + NADH → glycerate + NAD+  (cytosol)
   Genes: GRHPR

45. Hydroxypyruvate Reductase (NADH), EC 1.1.1.27
   3 H+ + 2 hydroxypyruvate + NADH → NAD+ + 2 (S)-Glycerate  (cytosol)
   Genes: (LDHB and LDHA) or LDHB or LDHA or LDHC or LDHAL6A or LDHD or LDHAL6B
   Evidence: PMID 14635115, 5635456

46. Malate Dehydrogenase, Peroxisomal
   NAD+ + malate ⇌ H+ + NADH + OAA  (peroxisome)
   Evidence: PMID 17173541

47. Citrate Lyase, EC 4.1.3.6
   citrate → acetate + OAA  (cytosol)
   Genes: CLYBL
   Evidence: PMID 11741334